Reactions with no subsystem in Shigella flexneri 2a (genome 42897.100) (part 3 of 5)
Subsystem of BiGGr 42897_100, a genome-scale metabolic model of Shigella flexneri 2a (genome 42897.100). It holds 581 reactions and 256 genes.

227. Ribonucleoside-triphosphate reductase (GTP) (flavodoxin) (__Ecoli_panGEMs__RNTR2c2)
   2 Flavodoxin reduced + GTP(4-) + 2 hydron → dGTP(4-) + 2 Flavodoxin semi oxidized + H2O  (cytosol)
   Genes: (FHLAOEJC_04808 and FHLAOEJC_01017 and FHLAOEJC_04528 and FHLAOEJC_04527) or (FHLAOEJC_01017 and FHLAOEJC_04528) or (FHLAOEJC_04808 and FHLAOEJC_03709 and FHLAOEJC_04528 and FHLAOEJC_04527) or (FHLAOEJC_03709 and FHLAOEJC_04528)

228. Ribonucleoside-triphosphate reductase (CTP) (flavodoxin) (__Ecoli_panGEMs__RNTR3c2)
   CTP(4-) + 2 Flavodoxin reduced + 2 hydron → dCTP(4-) + 2 Flavodoxin semi oxidized + H2O  (cytosol)
   Genes: (FHLAOEJC_04808 and FHLAOEJC_03709 and FHLAOEJC_04528 and FHLAOEJC_04527) or (FHLAOEJC_04808 and FHLAOEJC_01017 and FHLAOEJC_04528 and FHLAOEJC_04527) or (FHLAOEJC_01017 and FHLAOEJC_04528) or (FHLAOEJC_03709 and FHLAOEJC_04528)

229. Ribonucleoside-triphosphate reductase (UTP) (flavodoxin) (__Ecoli_panGEMs__RNTR4c2)
   2 Flavodoxin reduced + 2 hydron + UTP(4-) → dUTP(4-) + 2 Flavodoxin semi oxidized + H2O  (cytosol)
   Genes: (FHLAOEJC_04808 and FHLAOEJC_03709 and FHLAOEJC_04528 and FHLAOEJC_04527) or (FHLAOEJC_04808 and FHLAOEJC_01017 and FHLAOEJC_04528 and FHLAOEJC_04527) or (FHLAOEJC_03709 and FHLAOEJC_04528) or (FHLAOEJC_01017 and FHLAOEJC_04528)

230. 3-Oxo-glutaryl-[ACP] methyl ester synthase (__Ecoli_panGEMs__OGMEACPS)
   hydron + Malonyl-[acyl-carrier protein] + malonyl-CoA methyl ester(4-) → CO2 + coenzyme A(4-) + 3-Oxo-glutaryl-[acyl-carrier protein] methyl ester  (cytosol)
   Genes: FHLAOEJC_03032

231. 3-Oxo-glutaryl-[ACP] methyl ester reductase (__Ecoli_panGEMs__OGMEACPR)
   hydron + NADPH(4-) + 3-Oxo-glutaryl-[acyl-carrier protein] methyl ester → 3-Hydroxyglutaryl-[acyl-carrier protein] methyl ester + NADP(3-)  (cytosol)
   Genes: FHLAOEJC_03030

232. 3-Oxo-glutaryl-[ACP] methyl ester dehydratase (__Ecoli_panGEMs__OGMEACPD)
   3-Hydroxyglutaryl-[acyl-carrier protein] methyl ester → Enoylglutaryl-[acyl-carrier protein] methyl ester + H2O  (cytosol)
   Genes: FHLAOEJC_04162

233. Enoylglutaryl-[ACP] methyl ester reductase (__Ecoli_panGEMs__EGMEACPR)
   Enoylglutaryl-[acyl-carrier protein] methyl ester + hydron + NADPH(4-) → Glutaryl-[acyl-carrier protein] methyl ester + NADP(3-)  (cytosol)
   Genes: FHLAOEJC_02816

234. 3-Oxo-pimeloyl-[ACP] methyl ester synthase (__Ecoli_panGEMs__OPMEACPS)
   Glutaryl-[acyl-carrier protein] methyl ester + hydron + Malonyl-[acyl-carrier protein] → Acyl carrier protein + CO2 + 3-Oxo-pimeloyl-[acyl-carrier protein] methyl ester  (cytosol)
   Genes: FHLAOEJC_01558

235. 3-Oxo-pimeloyl-[ACP] methyl ester reductase (__Ecoli_panGEMs__OPMEACPR)
   hydron + NADPH(4-) + 3-Oxo-pimeloyl-[acyl-carrier protein] methyl ester → 3-Hydroxypimeloyl-[acyl-carrier protein] methyl ester + NADP(3-)  (cytosol)
   Genes: FHLAOEJC_03030

236. 3-Oxo-pimeloyl-[ACP] methyl ester dehydratase (__Ecoli_panGEMs__OPMEACPD)
   3-Hydroxypimeloyl-[acyl-carrier protein] methyl ester → Enoylpimeloyl-[acyl-carrier protein] methyl ester + H2O  (cytosol)
   Genes: FHLAOEJC_04162

237. Enoylpimeloyl-[ACP] methyl ester reductase (__Ecoli_panGEMs__EPMEACPR)
   Enoylpimeloyl-[acyl-carrier protein] methyl ester + hydron + NADPH(4-) → NADP(3-) + Pimeloyl-[acyl-carrier protein] methyl ester  (cytosol)
   Genes: FHLAOEJC_02816

238. Pimeloyl-[ACP] methyl ester esterase (__Ecoli_panGEMs__PMEACPE)
   H2O + Pimeloyl-[acyl-carrier protein] methyl ester → methanol + Pimeloyl-[acyl-carrier protein]  (cytosol)
   Genes: FHLAOEJC_00439

239. 8-amino-7-oxononanoate synthase (__Ecoli_panGEMs__AOXSr2)
   L-alanine + Pimeloyl-[acyl-carrier protein] → (8S)-8-amino-7-oxononanoic acid zwitterion + Acyl carrier protein + CO2  (cytosol)
   Genes: FHLAOEJC_03541

240. 3-hydroxy-2,4-pentadione 5-phosphate thiolase (__Ecoli_panGEMs__PAI2T)
   coenzyme A(4-) + 3-hydroxy-5-phosphonooxypentane-2,4-dione → acetyl-CoA(4-) + glycerone phosphate(2-)  (cytosol)
   Genes: FHLAOEJC_02478

241. DTDP-4-amino-4,6-dideoxy-D-glucose acetyltransferase (__Ecoli_panGEMs__TDPADGAT)
   acetyl-CoA(4-) + DTDP-4-amino-4,6-dideoxy-D-galactose → coenzyme A(4-) + DTDP-4-acetamido-4,6-dideoxy-D-galactose + hydron  (cytosol)
   Genes: FHLAOEJC_00118

242. DTDP-N-4-acetamido-4,6-dideoxy-D-galactose transferase (__Ecoli_panGEMs__AADDGT)
   DTDP-4-acetamido-4,6-dideoxy-D-galactose + beta-D-ManNAcA-(1->4)-alpha-D-GlcNAc-1-diphospho-ditrans,polycis-undecaprenol(3-) → dTDP(3-) + hydron + alpha-D-FucNAc4-(1->4)-beta-D-ManNAcA-(1->4)-D-GlcNAc-undecaprenyl diphosphate(3-)  (cytosol)
   Genes: FHLAOEJC_00121

243. Acyl-(acyl carrier protein):phosphate acyltransferase (C14:1) (__Ecoli_panGEMs__ACPPAT141)
   hydron + phosphate + Cis-tetradec-7-enoyl-[acyl-carrier protein] (n-C14:1) → Acyl carrier protein + Tetradecanoyl-phosphate (n-C14:1)  (cytosol)
   Genes: FHLAOEJC_03029 and FHLAOEJC_03033

244. Acyl-phosphate:glycerol-3-phosphate acyltransferase (C14:1) (__Ecoli_panGEMs__APG3PAT141)
   sn-glycerol 3-phosphate(2-) + Tetradecanoyl-phosphate (n-C14:1) → 1-tetradec-7-enoyl-sn-glycerol 3-phosphate + hydron + phosphate  (cytosol)
   Genes: FHLAOEJC_00795

245. Acyl-(acyl carrier protein):phosphate acyltransferase (C16:1) (__Ecoli_panGEMs__ACPPAT161)
   hydron + Cis-hexadec-9-enoyl-[acyl-carrier protein] (n-C16:1) + phosphate → Acyl carrier protein + Hexadecanoyl-phosphate (n-C16:1)  (cytosol)
   Genes: FHLAOEJC_03029 and FHLAOEJC_03033

246. Acyl-phosphate:glycerol-3-phosphate acyltransferase (C16:1) (__Ecoli_panGEMs__APG3PAT161)
   sn-glycerol 3-phosphate(2-) + Hexadecanoyl-phosphate (n-C16:1) → 1-hexadec-9-enoyl-sn-glycerol 3-phosphate + hydron + phosphate  (cytosol)
   Genes: FHLAOEJC_00795

247. ISC [4Fe-4S] Reduction (__Ecoli_panGEMs__I4FE4SR)
   FADH2(2-) + 2 hydron + IscU with two bound [2Fe-2S] clusters → FAD + IscU with bound [4Fe-4S] cluster  (cytosol)
   Genes: FHLAOEJC_01359

248. ISC [4Fe-4S] Transfer (__Ecoli_panGEMs__I4FE4ST)
   4 hydron + IscU with bound [4Fe-4S] cluster → tetra-mu3-sulfido-tetrairon(2+) + IscU scaffold protein  (cytosol)
   Genes: FHLAOEJC_01359 and FHLAOEJC_01360

249. Iron-sulfur cluster damage (peroxide, spontaneous) (__Ecoli_panGEMs__FESD1s)
   2 tetra-mu3-sulfido-tetrairon(2+) + hydrogen peroxide + 2 hydron → 2 [3Fe-4S] damaged iron-sulfur cluster + 2 iron(3+) + 2 H2O  (cytosol)
   Genes: none (spontaneous)

250. Iron-sulfur cluster repair (__Ecoli_panGEMs__FESR)
   [3Fe-4S] damaged iron-sulfur cluster + iron(2+) → tetra-mu3-sulfido-tetrairon(2+)  (cytosol)
   Genes: FHLAOEJC_04501

251. Iron-sulfur cluster damage (nitrous oxide, spontaneous) (__Ecoli_panGEMs__FESD2s)
   2 tetra-mu3-sulfido-tetrairon(2+) + 2 hydron + 2 nitric oxide → 2 [3Fe-4S] damaged iron-sulfur cluster + 2 iron(3+) + H2O + dinitrogen oxide  (cytosol)
   Genes: none (spontaneous)

252. ISC [2Fe-2S] regeneration (__Ecoli_panGEMs__I2FE2SR)
   [2Fe-1S] desulfurated iron-sulfur cluster + IscS with bound sulfur + IscU scaffold protein → 4 hydron + IscS sulfur acceptor protein + IscU with bound [2Fe-2S] cluster  (cytosol)
   Genes: FHLAOEJC_01359 and FHLAOEJC_01358

253. ISC [2Fe-2S] Transfer (__Ecoli_panGEMs__I2FE2ST)
   4 hydron + IscU with bound [2Fe-2S] cluster → di-mu-sulfido-diiron(2+) + IscU scaffold protein  (cytosol)
   Genes: FHLAOEJC_01359 and FHLAOEJC_01360

254. ISC [2Fe-2S] Synthesis II (__Ecoli_panGEMs__I2FE2SS2)
   FADH2(2-) + 2 iron(2+) + 2 IscS with bound sulfur + IscU with bound [2Fe-2S] cluster → FAD + 6 hydron + 2 IscS sulfur acceptor protein + IscU with two bound [2Fe-2S] clusters  (cytosol)
   Genes: FHLAOEJC_01358 and FHLAOEJC_01359

255. Aminomethyltransferase (THFAT:2)
   (6S)-5-formyltetrahydrofolate(2-) + hydron → H2O + (6R)-5,10-methenyltetrahydrofolate  (cytosol)
   Genes: FHLAOEJC_01001

256. Acyl-(acyl carrier protein):phosphate acyltransferase (C12:0) (__Ecoli_panGEMs__ACPPAT120)
   Dodecanoyl-ACP (n-C12:0ACP) + hydron + phosphate → Acyl carrier protein + Dodecanoly-phosphate (n-C12:0)  (cytosol)
   Genes: FHLAOEJC_03029 and FHLAOEJC_03033

257. Acyl-phosphate:glycerol-3-phosphate acyltransferase (C12:0) (__Ecoli_panGEMs__APG3PAT120)
   Dodecanoly-phosphate (n-C12:0) + sn-glycerol 3-phosphate(2-) → 1-lauroyl-sn-glycerol 3-phosphate(2-) + hydron + phosphate  (cytosol)
   Genes: FHLAOEJC_00795

258. Acyl-(acyl carrier protein):phosphate acyltransferase (C16:0) (__Ecoli_panGEMs__ACPPAT160)
   hydron + Palmitoyl-ACP (n-C16:0ACP) + phosphate → Acyl carrier protein + Hexadecanoyl-phosphate (n-C16:0)  (cytosol)
   Genes: FHLAOEJC_03029 and FHLAOEJC_03033

259. Acylphosphatase (C16:0) (__Ecoli_panGEMs__APH160)
   H2O + Hexadecanoyl-phosphate (n-C16:0) → 2 hydron + hexadecanoate + phosphate  (cytosol)
   Genes: FHLAOEJC_03262

260. Dihydropteridine reductase (__Ecoli_panGEMs__DHPTDNR)
   6,7-Dihydropteridine + 3 hydron + NADPH(4-) → NADP(3-) + 5,6,7,8-tetrahydropteridine  (cytosol)
   Genes: FHLAOEJC_03825

261. Dihydropteridine reductase (NADH) (__Ecoli_panGEMs__DHPTDNRN)
   6,7-Dihydropteridine + 3 hydron + NADH(2-) → NAD(1-) + 5,6,7,8-tetrahydropteridine  (cytosol)
   Genes: FHLAOEJC_03825

262. Thiazole phosphate synthesis (__Ecoli_panGEMs__THZPSN3)
   ATP(4-) + dehydroglycinate + 1-deoxy-D-xylulose 5-phosphate(2-) + hydron + IscS with bound sulfur + NADPH(4-) → 4-methyl-5-(2-phosphonatooxyethyl)thiazole(2-) + adenosine 5'-monophosphate(2-) + CO2 + 2 H2O + IscS sulfur acceptor protein + NADP(3-) + diphosphate(3-)  (cytosol)
   Genes: FHLAOEJC_03959 and FHLAOEJC_04735 and FHLAOEJC_01358 and FHLAOEJC_04732 and FHLAOEJC_04733

263. Octanoate non-lipoylated apo domain ligase (__Ecoli_panGEMs__OCTNLL)
   ATP(4-) + hydron + octanoate → adenosine 5'-monophosphate(2-) + Octanoate (protein bound) + diphosphate(3-)  (cytosol)
   Genes: FHLAOEJC_04349

264. ATP:L-threonyl,HCO3- adenylyltransferase (__Ecoli_panGEMs__R10463)
   ATP(4-) + hydron + Ecoli_panGEMs__h2co3 + L-threonine zwitterion → Ecoli_panGEMs__C20641 + H2O + diphosphate(3-)  (cytosol)
   Genes: FHLAOEJC_00561

265. L-threonylcarbamoyladenylate:adenine37 in tRNA N6-L-threonylcarbamoyltransferase (__Ecoli_panGEMs__R10648)
   Ecoli_panGEMs__C17324 + Ecoli_panGEMs__C20641 → Ecoli_panGEMs__C20751 + adenosine 5'-monophosphate(2-)  (cytosol)
   Genes: FHLAOEJC_00790

266. trimethylamine:cytochrome c oxidoreductase (__Ecoli_panGEMs__R02560)
   2 Ecoli_panGEMs__ficytc + H2O + trimethylammonium ⇌ 2 Ecoli_panGEMs__focytcc553 + 2 hydron + trimethylamine N-oxide  (cytosol)
   Genes: FHLAOEJC_03232

267. ferrocytochrome-c:hydrogen-peroxide oxidoreductase (__Ecoli_panGEMs__CCP)
   2 Ecoli_panGEMs__focytcc553 + Ecoli_panGEMs__h2o2 → 2 Ecoli_panGEMs__ficytc + 2 H2O  (cytosol)
   Genes: FHLAOEJC_00274

268. 2-acyl-glycerophospho-glycerol acyltransferase (n-C16:0) (__Ecoli_panGEMs__2AGPGAT160)
   2-Acyl-sn-glycero-3-phosphoglycerol (n-C16:0) + ATP(4-) + hexadecanoate → adenosine 5'-monophosphate(2-) + Phosphatidylglycerol (dihexadecanoyl, n-C16:0) + diphosphate(3-)  (cytosol)
   Genes: FHLAOEJC_01062

269. Lysophospholipase L2 (acyltransferase, 2-acyl-glycerophosphoglycerol, n-C16:0) (__Ecoli_panGEMs__LPLIPAL2ATG160)
   2-Acyl-sn-glycero-3-phosphoglycerol (n-C16:0) + Phosphatidylglycerol (dihexadecanoyl, n-C16:0) → Acyl phosphatidylglycerol (n-C16:0) + sn-glycero-3-phosphoglycerol(1-)  (cytosol)
   Genes: FHLAOEJC_00160

270. Lysophospholipase L2 (acyltransferase, 2-acyl-glycerophosphoethanolamine, n-C16:0) (__Ecoli_panGEMs__LPLIPAL2ATE160)
   2-hexadecanoyl-sn-glycero-3-phosphoethanolamine zwitterion + Phosphatidylglycerol (dihexadecanoyl, n-C16:0) → Acyl phosphatidylglycerol (n-C16:0) + glycerophosphatidylethanolamine  (cytosol)
   Genes: FHLAOEJC_00160

271. Acyl-phosphate:glycerol-3-phosphate acyltransferase (C16:0) (__Ecoli_panGEMs__APG3PAT160)
   sn-glycerol 3-phosphate(2-) + Hexadecanoyl-phosphate (n-C16:0) → 1-palmitoyl-sn-glycerol 3-phosphate(2-) + hydron + phosphate  (cytosol)
   Genes: FHLAOEJC_00795

272. Acylphosphatase (C12:0) (__Ecoli_panGEMs__APH120)
   Dodecanoly-phosphate (n-C12:0) + H2O → dodecanoate + 2 hydron + phosphate  (cytosol)
   Genes: FHLAOEJC_03262

273. Acylphosphatase (C16:1) (__Ecoli_panGEMs__APH161)
   H2O + Hexadecanoyl-phosphate (n-C16:1) → 2 hydron + palmitoleate + phosphate  (cytosol)
   Genes: FHLAOEJC_03262

274. 2-acyl-glycerophospho-ethanolamine acyltransferase (n-C16:1) (__Ecoli_panGEMs__2AGPEAT161)
   2-Acyl-sn-glycero-3-phosphoethanolamine (n-C16:1) + ATP(4-) + palmitoleate → adenosine 5'-monophosphate(2-) + Phosphatidylethanolamine (dihexadec-9enoyl, n-C16:1) + diphosphate(3-)  (cytosol)
   Genes: FHLAOEJC_01062

275. 2-acyl-glycerophospho-glycerol acyltransferase (n-C16:1) (__Ecoli_panGEMs__2AGPGAT161)
   2-Acyl-sn-glycero-3-phosphoglycerol (n-C16:1) + ATP(4-) + palmitoleate → adenosine 5'-monophosphate(2-) + Phosphatidylglycerol (dihexadec-9-enoyl, n-C16:1) + diphosphate(3-)  (cytosol)
   Genes: FHLAOEJC_01062

276. Lysophospholipase L2 (acyltransferase, 2-acyl-glycerophosphoglycerol, n-C16:1) (__Ecoli_panGEMs__LPLIPAL2ATG161)
   2-Acyl-sn-glycero-3-phosphoglycerol (n-C16:1) + Phosphatidylglycerol (dihexadec-9-enoyl, n-C16:1) → Acyl phosphatidylglycerol (n-C16:1) + sn-glycero-3-phosphoglycerol(1-)  (cytosol)
   Genes: FHLAOEJC_00160

277. Cyclopropane fatty acid synthase (Phosphatidylglycerol, n-C16:0) (__Ecoli_panGEMs__CFAS160G)
   2 (S)-S-adenosyl-L-methionine + Phosphatidylglycerol (dihexadec-9-enoyl, n-C16:1) → 2 S-adenosyl-L-homocysteine zwitterion + Cyclopropane phosphatidylglycerol (dihexadec-9,10-cyclo-anoyl, n-C16:0 cyclo) + 2 hydron  (cytosol)
   Genes: FHLAOEJC_02353

278. Lysophospholipase L2 (acyltransferase, 2-acyl-glycerophosphoethanolamine, n-C16:1) (__Ecoli_panGEMs__LPLIPAL2ATE161)
   2-Acyl-sn-glycero-3-phosphoethanolamine (n-C16:1) + Phosphatidylglycerol (dihexadec-9-enoyl, n-C16:1) → Acyl phosphatidylglycerol (n-C16:1) + glycerophosphatidylethanolamine  (cytosol)
   Genes: FHLAOEJC_00160

279. Acylphosphatase (C14:1) (__Ecoli_panGEMs__APH141)
   H2O + Tetradecanoyl-phosphate (n-C14:1) → 2 hydron + phosphate + myristoleate  (cytosol)
   Genes: FHLAOEJC_03262

280. 2-acyl-glycerophospho-ethanolamine acyltransferase (n-C14:1) (__Ecoli_panGEMs__2AGPEAT141)
   2-Acyl-sn-glycero-3-phosphoethanolamine (n-C14:1) + ATP(4-) + myristoleate → adenosine 5'-monophosphate(2-) + Phosphatidylethanolamine (ditetradec-7-enoyl, n-C14:1) + diphosphate(3-)  (cytosol)
   Genes: FHLAOEJC_01062

281. 2-acyl-glycerophospho-glycerol acyltransferase (n-C14:1) (__Ecoli_panGEMs__2AGPGAT141)
   2-Acyl-sn-glycero-3-phosphoglycerol (n-C14:1) + ATP(4-) + myristoleate → adenosine 5'-monophosphate(2-) + Phosphatidylglycerol (ditetradec-7-enoyl, n-C14:1) + diphosphate(3-)  (cytosol)
   Genes: FHLAOEJC_01062

282. Lysophospholipase L2 (acyltransferase, 2-acyl-glycerophosphoglycerol, n-C14:1) (__Ecoli_panGEMs__LPLIPAL2ATG141)
   2-Acyl-sn-glycero-3-phosphoglycerol (n-C14:1) + Phosphatidylglycerol (ditetradec-7-enoyl, n-C14:1) → Acyl phosphatidylglycerol (n-C14:1) + sn-glycero-3-phosphoglycerol(1-)  (cytosol)
   Genes: FHLAOEJC_00160

283. Lysophospholipase L2 (acyltransferase, 2-acyl-glycerophosphoethanolamine, n-C14:1) (__Ecoli_panGEMs__LPLIPAL2ATE141)
   2-Acyl-sn-glycero-3-phosphoethanolamine (n-C14:1) + Phosphatidylglycerol (ditetradec-7-enoyl, n-C14:1) → Acyl phosphatidylglycerol (n-C14:1) + glycerophosphatidylethanolamine  (cytosol)
   Genes: FHLAOEJC_00160

284. acetyl-CoA:L-phenylalanine N-acetyltransferase (__Ecoli_panGEMs__R00693)
   acetyl-CoA(4-) + L-phenylalanine zwitterion → Ecoli_panGEMs__C03519 + coenzyme A(4-)  (cytosol)
   Genes: FHLAOEJC_00410

285. Rhamanosyl-N-acetylglucosamyl-undecaprenyl diphosphate O-acetyltransferase (LPS O16 antigen biosynthesis) (__Ecoli_panGEMs__O16AT)
   acetyl-CoA(4-) + Rhamanosyl-N-acetylglucosamyl-undecaprenyl diphosphate → O-acetyl-rhamanosyl-N-acetylglucosamyl-undecaprenyl diphosphate + coenzyme A(4-)  (cytosol)
   Genes: GAP

286. Glucosyltransferase I (LPS O16 antigen biosynthesis) (__Ecoli_panGEMs__O16GLCT1)
   O-acetyl-rhamanosyl-N-acetylglucosamyl-undecaprenyl diphosphate + UDP-alpha-D-glucose(2-) → Glucosyl-O-acetyl-rhamanosyl-N-acetylglucosamyl-undecaprenyl diphosphate + hydron + UDP(3-)  (cytosol)
   Genes: GAP

287. Galactofuranosyltransferase (LPS O16 antigen biosynthesis) (__Ecoli_panGEMs__O16GALFT)
   Glucosyl-O-acetyl-rhamanosyl-N-acetylglucosamyl-undecaprenyl diphosphate + UDP-alpha-D-galactofuranose(2-) → Galactofuranosyl-glucosyl-O-acetyl-rhamanosyl-N-acetylglucosamyl-undecaprenyl diphosphate + hydron + UDP(3-)  (cytosol)
   Genes: GAP

288. Glucosyltransferase II (LPS O16 antigen biosynthesis) (__Ecoli_panGEMs__O16GLCT2)
   Galactofuranosyl-glucosyl-O-acetyl-rhamanosyl-N-acetylglucosamyl-undecaprenyl diphosphate + UDP-alpha-D-glucose(2-) → hydron + O16 antigen undecaprenyl diphosphate + UDP(3-)  (cytosol)

289. Poly-?-1,6-N-acetyl-D-glucosamine synthase (__Ecoli_panGEMs__PUACGAMS)
   Poly-?-1,6-N-acetyl-D-glucosamine + UDP(3-) ⇌ UDP-N-acetyl-alpha-D-glucosamine(2-)  (cytosol)
   Genes: GAP

290. Acylphosphatase (C14:0) (__Ecoli_panGEMs__APH140)
   H2O + Tetradecanoyl-phosphate (n-C14:0) → 2 hydron + phosphate + tetradecanoate  (cytosol)
   Genes: FHLAOEJC_03262

291. 2-acyl-glycerophospho-ethanolamine acyltransferase (n-C14:0) (__Ecoli_panGEMs__2AGPEAT140)
   PE(0:0/14:0) + ATP(4-) + tetradecanoate → adenosine 5'-monophosphate(2-) + Phosphatidylethanolamine (ditetradecanoyl, n-C14:0) + diphosphate(3-)  (cytosol)
   Genes: FHLAOEJC_01062

292. 2-acyl-glycerophospho-glycerol acyltransferase (n-C14:0) (__Ecoli_panGEMs__2AGPGAT140)
   2-Acyl-sn-glycero-3-phosphoglycerol (n-C14:0) + ATP(4-) + tetradecanoate → adenosine 5'-monophosphate(2-) + Phosphatidylglycerol (ditetradecanoyl, n-C14:0) + diphosphate(3-)  (cytosol)
   Genes: FHLAOEJC_01062

293. Lysophospholipase L2 (acyltransferase, 2-acyl-glycerophosphoglycerol, n-C14:0) (__Ecoli_panGEMs__LPLIPAL2ATG140)
   2-Acyl-sn-glycero-3-phosphoglycerol (n-C14:0) + Phosphatidylglycerol (ditetradecanoyl, n-C14:0) → Acyl phosphatidylglycerol (n-C14:0) + sn-glycero-3-phosphoglycerol(1-)  (cytosol)
   Genes: FHLAOEJC_00160

294. Lysophospholipase L2 (acyltransferase, 2-acyl-glycerophosphoethanolamine, n-C14:0) (__Ecoli_panGEMs__LPLIPAL2ATE140)
   PE(0:0/14:0) + Phosphatidylglycerol (ditetradecanoyl, n-C14:0) → Acyl phosphatidylglycerol (n-C14:0) + glycerophosphatidylethanolamine  (cytosol)
   Genes: FHLAOEJC_00160

295. SUF Cysteine desulfuration (__Ecoli_panGEMs__SCYSDS)
   L-cysteine zwitterion + SufSE sulfur acceptor complex → L-alanine + SufSE with bound sulfur  (cytosol)
   Genes: FHLAOEJC_02332 and FHLAOEJC_02333

296. Ferrichrome reductase (__Ecoli_panGEMs__FECRMR1)
   FADH2(2-) + 2 Ferrichrome → FAD + 2 iron(2+) + 2 Ferrichrome minus Fe(III) + 2 hydron  (cytosol)

297. Aerobactin reductase (__Ecoli_panGEMs__ARBTNR1)
   2 Aerobactin + FADH2(2-) → 2 aerobactinate(3-) + FAD + 2 iron(2+) + 2 hydron  (cytosol)

298. Ferroxamine reductase (__Ecoli_panGEMs__FEOXAMR1)
   FADH2(2-) + 2 Generic ferrioxamine-Fe-III → FAD + 2 iron(2+) + 2 Ferroxamine minus Fe(3) + 2 hydron  (cytosol)
   Genes: FHLAOEJC_04371

299. Fe(III)hydroxamate reductase (__Ecoli_panGEMs__FE3HOXR1)
   FADH2(2-) + 2 Fe(III)hydroxamate → FAD + 2 iron(2+) + 2 Fe(III)hydoxamate, unloaded + 2 hydron  (cytosol)

300. Coprogen(Fe(III)) reductase (__Ecoli_panGEMs__CPGNR1)
   2 Coprogen + FADH2(2-) → 2 Coprogen unloaded (no Fe(III)) + FAD + 2 iron(2+) + 2 hydron  (cytosol)

301. Acyl-CoA dehydrogenase (hexadecanoyl-CoA) (__Ecoli_panGEMs__ACOAD7f)
   FAD + palmitoyl-CoA(4-) ⇌ FADH2(2-) + (E)-hexadec-2-enoyl-CoA(4-)  (cytosol)
   Genes: FHLAOEJC_04052

302. Acyl-CoA dehydrogenase (octadecanoyl-CoA) (__Ecoli_panGEMs__ACOAD8f)
   FAD + stearoyl-CoA(4-) ⇌ FADH2(2-) + trans-2-octadecenoyl-CoA(4-)  (cytosol)
   Genes: FHLAOEJC_04052

303. Acyl-CoA dehydrogenase (dodecanoyl-CoA) (__Ecoli_panGEMs__ACOAD5f)
   lauroyl-CoA(4-) + FAD ⇌ trans-dodec-2-enoyl-CoA(4-) + FADH2(2-)  (cytosol)
   Genes: FHLAOEJC_04052

304. Acyl-CoA dehydrogenase (octanoyl-CoA) (__Ecoli_panGEMs__ACOAD3f)
   FAD + octanoyl-CoA(4-) ⇌ FADH2(2-) + trans-oct-2-enoyl-CoA(4-)  (cytosol)
   Genes: FHLAOEJC_04052

305. Acyl-CoA dehydrogenase (hexanoyl-CoA) (__Ecoli_panGEMs__ACOAD2f)
   FAD + hexanoyl-CoA(4-) ⇌ FADH2(2-) + trans-hex-2-enoyl-CoA(4-)  (cytosol)
   Genes: FHLAOEJC_04052

306. Acyl-CoA dehydrogenase (decanoyl-CoA) (__Ecoli_panGEMs__ACOAD4f)
   decanoyl-CoA(4-) + FAD ⇌ trans-dec-2-enoyl-CoA(4-) + FADH2(2-)  (cytosol)
   Genes: FHLAOEJC_04052

307. Acyl-CoA dehydrogenase (tetradecanoyl-CoA) (__Ecoli_panGEMs__ACOAD6f)
   FAD + myristoyl-CoA(4-) ⇌ FADH2(2-) + trans-tetradec-2-enoyl-CoA(4-)  (cytosol)
   Genes: FHLAOEJC_04052

308. Acyl-CoA dehydrogenase (butanoyl-CoA) (__Ecoli_panGEMs__ACOAD1fr:2)
   crotonoyl-CoA(4-) + FADH2(2-) → butyryl-CoA(4-) + FAD  (cytosol)
   Genes: GAP

309. Acyl-CoA dehydrogenase (butanoyl-CoA) (__Ecoli_panGEMs__ACOAD1fr)
   butyryl-CoA(4-) + FAD → crotonoyl-CoA(4-) + FADH2(2-)  (cytosol)
   Genes: FHLAOEJC_04052

310. Acylphosphatase (C18:0) (__Ecoli_panGEMs__APH180)
   H2O + Octadecanoyl-phosphate (n-C18:0) → 2 hydron + octadecanoate + phosphate  (cytosol)
   Genes: FHLAOEJC_03262

311. 2-acyl-glycerophospho-glycerol acyltransferase (n-C18:0) (__Ecoli_panGEMs__2AGPGAT180)
   2-Acyl-sn-glycero-3-phosphoglycerol (n-C18:0) + ATP(4-) + octadecanoate → adenosine 5'-monophosphate(2-) + Phosphatidylglycerol (dioctadecanoyl, n-C18:0) + diphosphate(3-)  (cytosol)
   Genes: FHLAOEJC_01062

312. Phosphatidylglycerol synthase (n-C14:1) (__Ecoli_panGEMs__PGSA141)
   CDP-1,2-ditetradec-7-enoylglycerol + sn-glycerol 3-phosphate(2-) → cytidine 5'-monophosphate(2-) + hydron + Phosphatidylglycerophosphate (ditetradec-7-enoyl, n-C14:1)  (cytosol)
   Genes: FHLAOEJC_02049

313. Phosphatidylglycerol phosphate phosphatase (n-C14:1) (__Ecoli_panGEMs__PGPP141)
   H2O + Phosphatidylglycerophosphate (ditetradec-7-enoyl, n-C14:1) → Phosphatidylglycerol (ditetradec-7-enoyl, n-C14:1) + phosphate  (cytosol)
   Genes: FHLAOEJC_03964 or FHLAOEJC_02829

314. Phosphatidylserine syntase (n-C14:1) (__Ecoli_panGEMs__PSSA141)
   CDP-1,2-ditetradec-7-enoylglycerol + L-serine → cytidine 5'-monophosphate(2-) + hydron + Phosphatidylserine (ditetradec-7-enoyl, n-C14:1)  (cytosol)
   Genes: FHLAOEJC_01284

315. Phosphatidylserine syntase (n-C18:0) (__Ecoli_panGEMs__PSSA180)
   CDP-1,2-dioctadecanoylglycerol + L-serine → cytidine 5'-monophosphate(2-) + hydron + Phosphatidylserine (dioctadecanoyl, n-C18:0)  (cytosol)
   Genes: FHLAOEJC_01284

316. CDP-Diacylglycerol pyrophostatase (n-C18:0) (__Ecoli_panGEMs__CDAPPA180)
   CDP-1,2-dioctadecanoylglycerol + H2O → cytidine 5'-monophosphate(2-) + 2 hydron + 1,2-dioctadecanoyl-sn-glycerol 3-phosphate  (cytosol)
   Genes: FHLAOEJC_04814

317. Phosphatidate phosphatase (n-C18:0) (__Ecoli_panGEMs__PAPA180)
   H2O + 1,2-dioctadecanoyl-sn-glycerol 3-phosphate → 1,2-dioctadecanoyl-sn-glycerol + phosphate  (cytosol)
   Genes: FHLAOEJC_02829

318. Diacylglycerol kinase (n-C18:0) (__Ecoli_panGEMs__DAGK180)
   1,2-dioctadecanoyl-sn-glycerol + ATP(4-) → ADP(3-) + hydron + 1,2-dioctadecanoyl-sn-glycerol 3-phosphate  (cytosol)
   Genes: FHLAOEJC_04616

319. CDP-Diacylglycerol pyrophostatase (n-C14:0) (__Ecoli_panGEMs__CDAPPA140)
   CDP-1,2-ditetradecanoylglycerol + H2O → cytidine 5'-monophosphate(2-) + 2 hydron + 1,2-dimyrsitoylphosphatidate(2-)  (cytosol)
   Genes: FHLAOEJC_04814

320. Phosphatidylglycerol synthase (n-C14:0) (__Ecoli_panGEMs__PGSA140)
   CDP-1,2-ditetradecanoylglycerol + sn-glycerol 3-phosphate(2-) → cytidine 5'-monophosphate(2-) + hydron + Phosphatidylglycerophosphate (ditetradecanoyl, n-C14:0)  (cytosol)
   Genes: FHLAOEJC_02049

321. Phosphatidylglycerol phosphate phosphatase (n-C14:0) (__Ecoli_panGEMs__PGPP140)
   H2O + Phosphatidylglycerophosphate (ditetradecanoyl, n-C14:0) → Phosphatidylglycerol (ditetradecanoyl, n-C14:0) + phosphate  (cytosol)
   Genes: FHLAOEJC_03964 or FHLAOEJC_02829

322. Lipid A disaccaride synthase (__Ecoli_panGEMs__LPADSS)
   lipid X(2-) + UDP-2,3-bis(3-hydroxytetradecanoyl)glucosamine → hydron + 2,3,2',3'-tetrakis(3-hydroxytetradecanoyl)-alpha-D-glucosaminyl-1,6-beta-D-glucosamine 1-phosphate(2-) + UDP(3-)  (cytosol)
   Genes: FHLAOEJC_04160

323. 3-hydroxyacyl-[acyl-carrier-protein] dehydratase (n-C14:0) (__Ecoli_panGEMs__3HAD140)
   (R)-3-Hydroxytetradecanoyl-[acyl-carrier protein] → H2O + Trans-Tetradec-2-enoyl-[acyl-carrier protein]  (cytosol)
   Genes: FHLAOEJC_03278 or FHLAOEJC_04162

324. Phosphatidylglycerol synthase (n-C18:1) (__Ecoli_panGEMs__PGSA181)
   CDP-1,2-dioctadec-11-enoylglycerol + sn-glycerol 3-phosphate(2-) → cytidine 5'-monophosphate(2-) + hydron + Phosphatidylglycerophosphate (dioctadec-11-enoyl, n-C18:1)  (cytosol)
   Genes: FHLAOEJC_02049

325. Phosphatidylglycerol phosphate phosphatase (n-C18:1) (__Ecoli_panGEMs__PGPP181)
   H2O + Phosphatidylglycerophosphate (dioctadec-11-enoyl, n-C18:1) → Phosphatidylglycerol (dioctadec-11-enoyl, n-C18:1) + phosphate  (cytosol)
   Genes: FHLAOEJC_02829 or FHLAOEJC_03964

326. Lysophospholipase L2 (acyltransferase, 2-acyl-glycerophosphoglycerol, n-C18:1) (__Ecoli_panGEMs__LPLIPAL2ATG181)
   2-Acyl-sn-glycero-3-phosphoglycerol (n-C18:1) + Phosphatidylglycerol (dioctadec-11-enoyl, n-C18:1) → Acyl phosphatidylglycerol (n-C18:1) + sn-glycero-3-phosphoglycerol(1-)  (cytosol)
   Genes: FHLAOEJC_00160

327. Lysophospholipase L2 (acyltransferase, 2-acyl-glycerophosphoethanolamine, n-C18:1) (__Ecoli_panGEMs__LPLIPAL2ATE181)
   2-Acyl-sn-glycero-3-phosphoethanolamine (n-C18:1) + Phosphatidylglycerol (dioctadec-11-enoyl, n-C18:1) → Acyl phosphatidylglycerol (n-C18:1) + glycerophosphatidylethanolamine  (cytosol)
   Genes: FHLAOEJC_00160

328. Cyclopropane fatty acid synthase (Phosphatidylglycerol, n-C18:0) (__Ecoli_panGEMs__CFAS180G)
   2 (S)-S-adenosyl-L-methionine + Phosphatidylglycerol (dioctadec-11-enoyl, n-C18:1) → 2 S-adenosyl-L-homocysteine zwitterion + Cyclopropane phosphatidylglycerol (dioctadec-11,12-cyclo-anoyl, n-C18:0 cyclo) + 2 hydron  (cytosol)
   Genes: FHLAOEJC_02353

329. Phosphatidylserine syntase (n-C18:1) (__Ecoli_panGEMs__PSSA181)
   CDP-1,2-dioctadec-11-enoylglycerol + L-serine → cytidine 5'-monophosphate(2-) + hydron + Phosphatidylserine (dioctadec-11-enoyl, n-C18:1)  (cytosol)
   Genes: FHLAOEJC_01284

330. Ribonucleoside-diphosphate reductase (GDP) (glutaredoxin) (__Ecoli_panGEMs__RNDR2b)
   GDP(3-) + Glutaredoxin (reduced) → dGDP(3-) + Glutaredoxin (oxidized) + H2O  (cytosol)
   Genes: (FHLAOEJC_03460 and FHLAOEJC_01221 and FHLAOEJC_01220) or (FHLAOEJC_01221 and FHLAOEJC_01220 and FHLAOEJC_03061) or (FHLAOEJC_01221 and FHLAOEJC_01220 and FHLAOEJC_02361) or (FHLAOEJC_01221 and FHLAOEJC_01220 and FHLAOEJC_00215)

331. Phosphatidylserine syntase (n-C16:1) (__Ecoli_panGEMs__PSSA161)
   CDP-1,2-dihexadec-9-enoylglycerol + L-serine → cytidine 5'-monophosphate(2-) + hydron + Phosphatidylserine (dihexadec-9-enoyl, n-C16:1)  (cytosol)
   Genes: FHLAOEJC_01284

332. Phosphatidylglycerol synthase (n-C16:1) (__Ecoli_panGEMs__PGSA161)
   CDP-1,2-dihexadec-9-enoylglycerol + sn-glycerol 3-phosphate(2-) → cytidine 5'-monophosphate(2-) + hydron + Phosphatidylglycerophosphate (dihexadec-9-enoyl, n-C16:1)  (cytosol)
   Genes: FHLAOEJC_02049

333. Phosphatidylglycerol phosphate phosphatase (n-C16:1) (__Ecoli_panGEMs__PGPP161)
   H2O + Phosphatidylglycerophosphate (dihexadec-9-enoyl, n-C16:1) → Phosphatidylglycerol (dihexadec-9-enoyl, n-C16:1) + phosphate  (cytosol)
   Genes: FHLAOEJC_03964 or FHLAOEJC_02829

334. FMNH2-dependent monooxygenase (butanesulfonate) (__Ecoli_panGEMs__FDMO4)
   butane-1-sulfonate + FMNH2(2-) + dioxygen → butanal + FMN + H2O + hydron + sulfite  (cytosol)
   Genes: FHLAOEJC_03297

335. Fe(III)hydroxamate reductase (__Ecoli_panGEMs__FE3HOXR2)
   2 Fe(III)hydroxamate + FMNH2(2-) → 2 iron(2+) + 2 Fe(III)hydoxamate, unloaded + FMN + 2 hydron  (cytosol)

336. FMNH2-dependent monooxygenase (sulfoacetate) (__Ecoli_panGEMs__FDMO6)
   FMNH2(2-) + dioxygen + sulfonatoacetate → FMN + glyoxylate + H2O + hydron + sulfite  (cytosol)
   Genes: FHLAOEJC_03297

337. Ferrichrome reductase (__Ecoli_panGEMs__FECRMR2)
   2 Ferrichrome + FMNH2(2-) → 2 iron(2+) + 2 Ferrichrome minus Fe(III) + FMN + 2 hydron  (cytosol)

338. Aerobactin reductase (__Ecoli_panGEMs__ARBTNR2)
   2 Aerobactin + FMNH2(2-) → 2 aerobactinate(3-) + 2 iron(2+) + FMN + 2 hydron  (cytosol)

339. Ferroxamine reductase (__Ecoli_panGEMs__FEOXAMR2)
   2 Generic ferrioxamine-Fe-III + FMNH2(2-) → 2 iron(2+) + 2 Ferroxamine minus Fe(3) + FMN + 2 hydron  (cytosol)
   Genes: FHLAOEJC_04371

340. Fe-enterobactin reduction (Fe(III)-unloading) (__Ecoli_panGEMs__FEENTERR2)
   2 Fe-enterobactin + FMNH2(2-) → 2 enterobactin + 2 iron(2+) + FMN + 2 hydron  (cytosol)

341. FMNH2-dependent monooxygenase (methanesulfonate) (__Ecoli_panGEMs__FDMO2)
   FMNH2(2-) + methanesulfonate + dioxygen → formaldehyde + FMN + H2O + hydron + sulfite  (cytosol)
   Genes: FHLAOEJC_03297

342. Coprogen(Fe(III)) reductase (__Ecoli_panGEMs__CPGNR2)
   2 Coprogen + FMNH2(2-) → 2 Coprogen unloaded (no Fe(III)) + 2 iron(2+) + FMN + 2 hydron  (cytosol)

343. Dihydroneopterin aldolase reversible (__Ecoli_panGEMs__DHNPA2r)
   Dihydroneopterin ⇌ 2-amino-6-(hydroxymethyl)-7,8-dihydropteridin-4-ol + (Z)-1,2-ethenediol  (cytosol)
   Genes: FHLAOEJC_00796

344. CDP-Diacylglycerol pyrophostatase (n-C12:0) (__Ecoli_panGEMs__CDAPPA120)
   CDP-1,2-didodecanoylglycerol + H2O → cytidine 5'-monophosphate(2-) + 2 hydron + 1,2-didodecanoyl-sn-glycerol 3-phosphate  (cytosol)
   Genes: FHLAOEJC_04814

345. Phosphatidylserine syntase (n-C12:0) (__Ecoli_panGEMs__PSSA120)
   CDP-1,2-didodecanoylglycerol + L-serine → cytidine 5'-monophosphate(2-) + hydron + Phosphatidylserine (didodecanoyl, n-C12:0)  (cytosol)
   Genes: FHLAOEJC_01284

346. Acyl-phosphate:glycerol-3-phosphate acyltransferase (C18:1) (__Ecoli_panGEMs__APG3PAT181)
   sn-glycerol 3-phosphate(2-) + Octadecanoyl-phosphate (n-C18:1) → 1-octadec-11-enoyl-sn-glycerol 3-phosphate + hydron + phosphate  (cytosol)
   Genes: FHLAOEJC_00795

347. Acylphosphatase (C18:1) (__Ecoli_panGEMs__APH181)
   H2O + Octadecanoyl-phosphate (n-C18:1) → 2 hydron + oleate + phosphate  (cytosol)
   Genes: FHLAOEJC_03262

348. 2-acyl-glycerophospho-glycerol acyltransferase (n-C18:1) (__Ecoli_panGEMs__2AGPGAT181)
   2-Acyl-sn-glycero-3-phosphoglycerol (n-C18:1) + ATP(4-) + oleate → adenosine 5'-monophosphate(2-) + Phosphatidylglycerol (dioctadec-11-enoyl, n-C18:1) + diphosphate(3-)  (cytosol)
   Genes: FHLAOEJC_01062

349. 2-acyl-glycerophospho-ethanolamine acyltransferase (n-C18:1) (__Ecoli_panGEMs__2AGPEAT181)
   2-Acyl-sn-glycero-3-phosphoethanolamine (n-C18:1) + ATP(4-) + oleate → adenosine 5'-monophosphate(2-) + Phosphatidylethanolamine (dioctadec-11-enoyl, n-C18:1) + diphosphate(3-)  (cytosol)
   Genes: FHLAOEJC_01062

350. L-methionine-S-oxide reductase (__Ecoli_panGEMs__METSOXR1)
   L-methionine (S)-S-oxide + Reduced thioredoxin → H2O + L-methionine + Oxidized thioredoxin  (cytosol)
   Genes: (FHLAOEJC_01287 and FHLAOEJC_04511) or (FHLAOEJC_00109 and FHLAOEJC_04511) or (FHLAOEJC_00284 and FHLAOEJC_01287) or (FHLAOEJC_00284 and FHLAOEJC_00109)